Sulfoquinovose metabolism - Enterobacter sp. T2
KEGG pathway enz00566
Organism: Enterobacter sp. T2 (Prokaryotes > Bacteria > Enterobacteria > Enterobacter)
Derived from the reference map by orthology, which does not show that the pathway is active here.
Only part of this genome's gene assignments is listed here.

Sulfoquinovose degradation, sulfoglycolytic Embden-Meyerhof pathway, beta-sulfoquinovose => (S)-DHPS (module M01049, complete in this genome)
1. 6-Sulfo-beta-D-quinovose <=> 6-Deoxy-6-sulfo-D-fructose (R10765, EC 5.3.1.31). Catalysed by sulfoquinovose isomerase: yihS (G0034_22850).
2. 6-Deoxy-6-sulfo-D-fructose => 6-Deoxy-6-sulfo-D-fructose 1-phosphate. ATP + 6-Deoxy-6-sulfo-D-fructose <=> ADP + 6-Deoxy-6-sulfo-D-fructose 1-phosphate (R10970, EC 2.7.1.184). Catalysed by sulfofructose kinase: G0034_22835.
3. 6-Deoxy-6-sulfo-D-fructose 1-phosphate => (2S)-3-Sulfolactaldehyde. 6-Deoxy-6-sulfo-D-fructose 1-phosphate <=> Glycerone phosphate + (2S)-3-Sulfolactaldehyde (R10760, EC 4.1.2.57). Catalysed by sulfofructosephosphate aldolase: yihT (G0034_22845).
4. (2S)-3-Sulfolactaldehyde => (2S)-2,3-Dihydroxypropane-1-sulfonate. (2S)-2,3-Dihydroxypropane-1-sulfonate + NAD+ <=> (2S)-3-Sulfolactaldehyde + NADH + H+ (R10719, EC 1.1.1.373). Catalysed by 4-hydroxybutyrate dehydrogenase / sulfolactaldehyde 3-reductase: yihU (G0034_22840).

Further reactions
  (2R)-3-Sulfolactate <=> 3-Sulfopyruvate. (2R)-3-Sulfolactate + NAD+ <=> 3-Sulfopyruvate + NADH + H+ (R07136, EC 1.1.1.37). Catalysed by malate dehydrogenase: mdh (G0034_20510).

Other genes on the map
  G0034_22855: alpha-glucosidase [K15922; EC 3.2.1.199]

Modules complete in this genome
  Sulfoquinovose degradation, sulfoglycolytic Embden-Meyerhof pathway, beta-sulfoquinovose => (S)-DHPS (M01049)
